Arginine and proline metabolism in Lactiplantibacillus plantarum
Subsystem of Lactobacillus plantarum strain NI326 (Tjmoutinho/Lactobacillus), a genome-scale metabolic model of Lactiplantibacillus plantarum. It holds 21 reactions and 17 genes.
The model file names no subsystems; reactions are grouped by the subsystem or pathway that their identifiers have in BiGG, VMH, KEGG or MetaCyc, so a group may be only a fragment of its pathway.

reaction | equation | compartment | EC | gene rule | PMID
rxn02090_c: Creatinine iminohydrolase | H2O + H+ + Creatinine ⇌ NH3 + N-Methylhydantoin | cytosol | 3.5.4.1, 3.5.4.21 | 1590_._593_._peg_._1231 | -
rxn01635_c: 1-Pyrroline-4-hydroxy-2-carboxylate aminohydrolase (decyclizing) | NH3 + 2,5-Dioxopentanoate → H2O + H+ + 1-Pyrroline-4-hydroxy-2-carboxylate | cytosol | 3.5.4.22 | 1590_._593_._peg_._1229 | -
rxn05127_c: gamma-glutamyl-gamma aminobutyric acid dehydrogenase | H2O + NADP + gamma-glutamyl-gamma-butyraldehyde → NADPH + 2 H+ + gamma-Glutamyl-GABA | cytosol | 1.2.1.- | 1590_._593_._peg_._2248 | -
rxn01637_c: N2-Acetyl-L-ornithine:2-oxoglutarate aminotransferase | 2-Oxoglutarate + N-Acetylornithine ⇌ L-Glutamate + 2-Acetamido-5-oxopentanoate | cytosol | 2.6.1.11 | 1590_._593_._peg_._409 | -
rxn00179_c: ATP:L-glutamate 5-phosphotransferase | ATP + L-Glutamate ⇌ ADP + L-Glutamyl 5-phosphate | cytosol | 2.7.2.11 | 1590_._593_._peg_._3030 | -
rxn02373_c: L-glutamate-5-semialdehyde:NADP+ 5-oxidoreductase (phosphorylating) | NADPH + H+ + L-Glutamyl 5-phosphate → NADP + Phosphate + L-Glutamate5-semialdehyde | cytosol | 1.2.1.41 | 1590_._593_._peg_._3031 | -
rxn02374_c: L-glutamate 5-semialdehyde dehydratase (spontaneous) | L-Glutamate5-semialdehyde → H2O + H+ + 1-Pyrroline-5-carboxylate | cytosol | - | - | -
rxn00931_c: L-Proline:NADP+ 5-oxidoreductase | NADP + L-Proline ⇌ NADPH + 2 H+ + 1-Pyrroline-5-carboxylate | cytosol | 1.5.1.2 | 1590_._593_._peg_._438 | -
rxn00929_c: L-Proline:NAD+ 5-oxidoreductase | NAD + L-Proline ⇌ NADH + 2 H+ + 1-Pyrroline-5-carboxylate | cytosol | 1.5.1.2 | 1590_._593_._peg_._438 | -
rxn00192_c: Acetyl-CoA:L-glutamate N-acetyltransferase | Acetyl-CoA + L-Glutamate → CoA + H+ + N-Acetyl-L-glutamate | cytosol | 2.3.1.1 | 1590_._593_._peg_._407 | -
rxn01636_c: N2-Acetyl-L-ornithine:L-glutamate N-acetyltransferase | L-Glutamate + N-Acetylornithine ⇌ Ornithine + N-Acetyl-L-glutamate | cytosol | 2.3.1.35 | 1590_._593_._peg_._407 | -
rxn00470_c: L-ornithine carboxy-lyase (putrescine-forming) | Ornithine + H+ → CO2 + Putrescine | cytosol | 4.1.1.17 | 1590_._593_._peg_._1488 | -
rxn01461_c: L-Arginine:4-aminobutanoate amidinotransferase | L-Arginine + GABA ⇌ Ornithine + 4-Guanidinobutanoate | cytosol | 2.1.4.1 | 1590_._593_._peg_._2914 | -
rxn01019_c: Carbamoyl-phosphate:L-ornithine carbamoyltransferase | Ornithine + Carbamoylphosphate → Phosphate + H+ + Citrulline | cytosol | 2.1.3.3 | 1590_._593_._peg_._410 | -
rxn01917_c: ATP:N-acetyl-L-glutamate 5-phosphotransferase | ATP + N-Acetyl-L-glutamate ⇌ ADP + n-acetylglutamyl-phosphate | cytosol | 2.7.2.8 | 1590_._593_._peg_._408 or 1590_._593_._peg_._408 | -
rxn02465_c: N-acetyl-L-glutamate-5-semialdehyde:NADP+ 5-oxidoreductase (phosphrylating) | NADPH + H+ + n-acetylglutamyl-phosphate → NADP + Phosphate + 2-Acetamido-5-oxopentanoate | cytosol | 1.2.1.38 | 1590_._593_._peg_._406 | -
rxn02275_c: 4-Guanidinobutanamide amidohydrolase | H2O + 4-Guanidinobutanamide → NH3 + 4-Guanidinobutanoate | cytosol | 3.5.1.4 | 1590_._593_._peg_._333 | -
rxn05012_c: carbamoyl-phosphate:N2-acetyl-L-ornithine carbamoyltransferase | Carbamoylphosphate + N-Acetylornithine → Phosphate + H+ + N-Acetyl-L-citrulline | cytosol | 2.1.3.9 | 1590_._593_._peg_._2913 or 1590_._593_._peg_._911 | -
rxn01459_c: 4-Aminobutyraldehyde:NAD+ oxidoreductase | H2O + NADP + 4-Aminobutanal → NADPH + 2 H+ + GABA | cytosol | 1.2.1.3 | 1590_._593_._peg_._4 | -
rxn01851_c: 4-aminobutanal:NAD+ 1-oxidoreductase | H2O + NAD + 4-Aminobutanal → NADH + 2 H+ + GABA | cytosol | 1.2.1.-, 1.2.1.19, 1.2.1.3 | 1590_._593_._peg_._4 or 1590_._593_._peg_._2248 | -
rxn05126_c: rxn05126 | H2O + NAD + gamma-glutamyl-gamma-butyraldehyde → NADH + 2 H+ + gamma-Glutamyl-GABA | cytosol | 1.2.1.- | 1590_._593_._peg_._2248 | -

Genes: 1590_._593_._peg_._3030, 1590_._593_._peg_._407, 1590_._593_._peg_._1231, 1590_._593_._peg_._1488, 1590_._593_._peg_._1229, 1590_._593_._peg_._2248, 1590_._593_._peg_._409, 1590_._593_._peg_._333, 1590_._593_._peg_._408, 1590_._593_._peg_._438, 1590_._593_._peg_._2913, 1590_._593_._peg_._911, 1590_._593_._peg_._2914, 1590_._593_._peg_._4, 1590_._593_._peg_._3031, 1590_._593_._peg_._406, 1590_._593_._peg_._410